Arginine and proline metabolism in Bacillus vallismortis
Subsystem of 72361.9 (emmamglass/ProbioticsAndWomensHealth), a genome-scale metabolic model of Bacillus vallismortis. It holds 40 reactions and 59 genes.
The model file names no subsystems; reactions are grouped by the subsystem or pathway that their identifiers have in BiGG, VMH, KEGG or MetaCyc, so a group may be only a fragment of its pathway.
Gene identifiers with a prefix, such as alp:LPB137_00180, appear to be sequence matches in KEGG and can belong to other species.

reaction | equation | compartment | EC | gene rule | PMID
rxn00396_c: Atp:L-Arginine Nomega-Phosphotransferase | ATP + L-Arginine <=> Phosphoarginine + ADP + H+ | cytosol | 2.7.3.3 | alp:LPB137_00180 | -
rxn30397_c: HPROa | trans-4-Hydroxy-L-proline + NAD <=> 3-Hydroxy-L-1-pyrroline-5-carboxylate + NADH + 2 H+ | cytosol | 1.5.1.2 | aka:TKWG_11425 or blh:BaLi_c15310 or bss:BSUW23_09835 or bjs:MY9_1415 or bss:BSUW23_11740 | -
rxn30398_c: L-hydroxyproline dehydrogenase (NADP) | NADP + trans-4-Hydroxy-L-proline <=> NADPH + 2 H+ + 3-Hydroxy-L-1-pyrroline-5-carboxylate | cytosol | 1.5.1.2 | aka:TKWG_11425 or blh:BaLi_c15310 or bss:BSUW23_09835 or bjs:MY9_1415 or bss:BSUW23_11740 | -
rxn33448_c: ARGININE-DEIMINASE-RXN | H2O + L-Arginine => Citrulline + NH3 | cytosol | 3.5.3.6 | kre:GWK63_14280 | -
rxn28377_c: N-acetyl-L-citrulline amidohydrolase | N-Acetyl-L-citrulline + H2O <=> Acetate + Citrulline | cytosol | 3.5.1.16 | bsn:BSn5_01235 or hli:HLI_15790 | -
rxn30596_c: 2-N-acetyl-L-ornithine amidohydrolase | H2O + N-Acetylornithine <=> Acetate + Ornithine | cytosol | 3.5.1.14, 3.5.1.16 | bsn:BSn5_01235 or hli:HLI_15790 | -
rxn38121_c: 2-N-acetyl-L-ornithine:L-glutamate N-acetyltransferase | L-Glutamate + N-Acetylornithine <=> Ornithine + N-Acetyl-L-glutamate | cytosol | 2.3.1.35 | bst:GYO_1424 | -
rxn31988_c: ARGINASE-RXN | H2O + L-Arginine <=> Ornithine + Urea | cytosol | 3.5.3.1 | bsu:BSU40320 | -
rxn28051_c: Carbamoyl-phosphate:L-ornithine carbamoyltransferase | Ornithine + Carbamoylphosphate => Phosphate + H+ + Citrulline | cytosol | 2.1.3.3 | bst:GYO_1429 | -
rxn14091_c: N-(omega)-Hydroxyarginine,NADPH:oxygen oxidoreductase(nitric-oxide-forming) | 2 N-(omega)-Hydroxyarginine + NADPH + 2 O2 <=> 2 H2O + NADP + H+ + 2 Citrulline + 2 NO | cytosol | 1.14.13.165, 1.14.13.39 | toq:HCG51_05865 | -
rxn33315_c: L-Ornithine:2-oxo-acid aminotransferase | 2-Oxoglutarate + Ornithine <=> L-Glutamate + L-Glutamate5-semialdehyde | cytosol | 2.6.1.13 | bjs:MY9_4169 | -
rxn33610_c: Amino-Acid N-Acetyltransferase | Acetyl-CoA + L-Glutamate => N-Acetyl-L-glutamate + CoA + H+ | cytosol | 2.3.1.1 | bkw:BkAM31D_24470 or bss:BSUW23_10200 or bst:GYO_1424 or lpd:AYR62_10795 or trd:THERU_02430 or mor:MOC_0833 or cga:Celgi_2410 or mphl:MPHLCCUG_03156 or acp:A2cp1_1084 | -
rxn30332_c: ACETYLGLUTKIN-RXN | ATP + N-Acetyl-L-glutamate <=> ADP + n-acetylglutamyl-phosphate | cytosol | 2.7.2.8 | bst:GYO_1425 | -
rxn30339_c: N-Acetyl-G-Glutamyl-Phosphate Reductase, Irreversible, Mitochondrial | n-acetylglutamyl-phosphate + NADPH + H+ <=> NADP + Phosphate + 2-Acetamido-5-oxopentanoate | cytosol | 1.2.1.38 | bss:BSUW23_05655 | -
rxn30089_c: 2-N-acetyl-L-ornithine:2-oxoglutarate 5-aminotransferase | N-Acetylornithine + 2-Oxoglutarate <=> 2-Acetamido-5-oxopentanoate + L-Glutamate | cytosol | 2.6.1.11 | bss:BSUW23_05670 | -
rxn33820_c: L-Glutamate 5-semialdehyde:NAD+ oxidoreductase | L-Glutamate5-semialdehyde + H2O + NAD <=> NADH + L-Glutamate + 2 H+ | cytosol | 1.2.1.88, 1.5.1.12 | gvi:gvip380 or bss:BSUW23_01640 or bst:GYO_4164 or riv:Riv7116_3943 | -
rxn32253_c: L-erythro-4-Hydroxyglutamate:2-oxoglutarate aminotransferase | (2S,4R)-2-amino-4-hydroxypentanedioate + 2-Oxoglutarate <=> (2R)-2-hydroxy-4-oxopentanedioate + L-Glutamate | cytosol | 2.6.1.1, 2.6.1.23 | bst:GYO_1248 or bst:GYO_2463 | -
rxn38123_c: ATP-L-glutamate 5-phosphotransferase | ATP + L-Glutamate <=> L-Glutamyl 5-phosphate + ADP | cytosol | 2.7.2.11 | bsl:A7A1_1456 or bss:BSUW23_09830 | -
rxn34567_c: Glutamate-5-Semialdehyde Dehydrogenase, Glyoxysome | NADPH + H+ + L-Glutamyl 5-phosphate => NADP + Phosphate + L-Glutamate5-semialdehyde | cytosol | 1.2.1.41 | bst:GYO_1632 | -
rxn00471_c: L-Ornithine Ammonia-Lyase (Cyclizing; L-Proline-Forming) | Ornithine => L-Proline + NH3 | cytosol | 4.3.1.12 | car:cauri_1343 | -
rxn38909_c: 1-pyrroline-5-carboxylate reductase | L-Proline + NADP <=> 1-Pyrroline-5-carboxylate + NADPH + 2 H+ | cytosol | 1.5.1.2 | aka:TKWG_11425 or blh:BaLi_c15310 or bss:BSUW23_09835 or bjs:MY9_1415 or bss:BSUW23_11740 | -
rxn38910_c: 1-pyrroline-5-carboxylate reductase | NAD + L-Proline <=> NADH + 2 H+ + 1-Pyrroline-5-carboxylate | cytosol | 1.5.1.2 | aka:TKWG_11425 or blh:BaLi_c15310 or bss:BSUW23_09835 or bjs:MY9_1415 or bss:BSUW23_11740 | -
rxn00933_c: Proline Racemase | L-Proline => D-Proline | cytosol | 5.1.1.4 | hdi:HDIA_0807 or hlc:CHINAEXTREME08185 | -
rxn35318_c: Urea:carbon-dioxide ligase (ADP-forming) | ATP + Urea + H2CO3 <=> ADP + Phosphate + H+ + Allophanate | cytosol | 6.3.4.6 | ttu:TERTU_3485 or hadh:FRZ61_06650 | -
rxn00002_c: Urea-1-carboxylate amidohydrolase | Allophanate + H2O + 3 H+ => 2 CO2 + 2 NH3 | cytosol | 3.5.1.54 | ndp:E2C04_14660 or ret:RHE_PC00188 | -
rxn02090_c: Creatinine iminohydrolase | Creatinine + H2O + H+ <=> N-Methylhydantoin + NH3 | cytosol | 3.5.4.1, 3.5.4.21 | sfa:Sfla_2548 | -
rxn03426_c: D-Aspartate:2-oxoglutarate aminotransferase | 4-Hydroxy-2-oxoglutarate + D-Aspartate <=> Oxaloacetate + 4-Hydroxy-L-glutamate | cytosol | 2.6.1.21 | balm:BsLM_1007 | -
rxn03424_c: L-erythro-4-Hydroxyglutamate:NAD+ oxidoreductase | 4-Hydroxy-L-glutamate + NADH + 2 H+ <=> L-4-Hydroxyglutamatesemialdehyde + H2O + NAD | cytosol | 1.5.1.12, 1.5.99.8 | gvi:gvip380 or bss:BSUW23_01640 or bst:GYO_4164 or riv:Riv7116_3943 | -
rxn05124_c: rxn05124 | gamma-L-Glutamylputrescine + H2O + O2 => gamma-glutamyl-gamma-butyraldehyde + NH3 + H2O2 | cytosol | 1.4.3.-, 1.4.3.M3 | btt:HD73_0482 | -
rxn38142_c: 4-Guanidinobutanamide amidohydrolase | 4-Guanidinobutanamide + H2O => 4-Guanidinobutanoate + NH3 | cytosol | 3.5.1.4 | vei:Veis_0353 or lagg:B0E33_10030 | -
rxn35371_c: ARGDC | L-Arginine + H+ <=> Agmatine + CO2 | cytosol | 4.1.1.19 | bst:GYO_0036 or bst:GYO_1804 | -
rxn33452_c: Agmatinase | H2O + Agmatine => Urea + Putrescine | cytosol | 3.5.3.11 | bss:BSUW23_18515 | -
rxn00855_c: Acetyl-Coa:Putrescine N-Acetyltransferase | Acetyl-CoA + Putrescine => N-Acetylputrescine + CoA + H+ | cytosol | 2.3.1.57 | bson:S101395_02358 or coc:Coch_1615 | -
rxn31997_c: N-Acetylputrescine:oxygen | H2O + O2 + N-Acetylputrescine => NH3 + H2O2 + N4-Acetylaminobutanal | cytosol | 1.4.3.4 | bst:GYO_2300 | -
rxn33696_c: N4-Acetylaminobutanal:NAD+ oxidoreductase | N4-Acetylaminobutanal + H2O + NAD <=> 4-Acetamidobutanoate + NADH + 2 H+ | cytosol | 1.2.1.3 | bst:GYO_2333 or bsr:I33_4157 or bst:GYO_4287 or bjs:MY9_3891 or bfd:NCTC4823_01197 | -
rxn14077_c: putrescine:pyruvate aminotransferase | Pyruvate + Putrescine <=> L-Alanine + 4-Aminobutanal | cytosol | 2.6.1.-, 2.6.1.113, 2.6.1.29 | nmk:CHR53_10090 or tro:trd_1080 | -
rxn33132_c: 4-Aminobutyraldehyde:NAD+ oxidoreductase | 4-Aminobutanal + H2O + NADP <=> NADPH + 2 H+ + GABA | cytosol | 1.2.1.3 | bst:GYO_2333 or bsr:I33_4157 or bst:GYO_4287 or bjs:MY9_3891 or bfd:NCTC4823_01197 | -
rxn30209_c: 1-pyrroline dehydrogenase | H2O + NAD + 4-Aminobutanal <=> NADH + 2 H+ + GABA | cytosol | 1.2.1.-, 1.2.1.19, 1.2.1.3 | bst:GYO_2333 or bsr:I33_4157 or bst:GYO_4287 or bjs:MY9_3891 or bfd:NCTC4823_01197 | -
rxn14058_c: L-Arginine,NADPH:oxygen oxidoreductase (nitric-oxide-forming) | 3 NADPH + 4 O2 + 2 L-Arginine + H+ => 2 NO + 4 H2O + 3 NADP + 2 Citrulline | cytosol | 1.14.13.39 | toq:HCG51_05865 | -
rxn00400_c: L-Arginine,Nadph:Oxygen Oxidoreductase (N-(Omega)-Hydroxyarginine-Forming) | NADPH + O2 + L-Arginine + H+ => H2O + NADP + N-(omega)-Hydroxyarginine | cytosol | 1.14.13.39 | toq:HCG51_05865 | -